One subsystem of Campylobacter jejuni subsp. jejuni 84-25 (ModelSEED/ProjectNotebooks), a genome-scale metabolic model of Campylobacter jejuni subsp. jejuni: 4 reactions and 3 genes.
The model file names no subsystems; reactions are grouped by the subsystem or pathway that their identifiers have in BiGG, VMH, KEGG or MetaCyc, so a group may be only a fragment of its pathway.

- Glucose-1-phosphate + TTP <=> dTDPglucose + PPi in the cytosol. dTTP:alpha-D-glucose-1-phosphate thymidylyltransferase (EC 2.7.7.24), encoded by GAP.
- dTDPglucose => dTDP-4-oxo-6-deoxy-D-glucose + H2O in the cytosol. dTDPglucose 4,6-hydro-lyase (EC 4.2.1.46), encoded by INITIAL.
- dTDP-4-oxo-6-deoxy-D-glucose <=> dTDP-4-oxo-L-rhamnose in the cytosol. dTDP-4-dehydro-6-deoxy-D-glucose 3,5-epimerase (EC 5.1.3.13), encoded by peg_912.
- dTDP-rhamnose + NADP <=> dTDP-4-oxo-L-rhamnose + NADPH + H+ in the cytosol. dTDP-6-deoxy-L-mannose:NADP+ 4-oxidoreductase (EC 1.1.1.133), encoded by INITIAL.

Genes: GAP, INITIAL, peg_912

Subsystem: Streptomycin biosynthesis